bin28.mdl (vicru93/Community-scale-metabolic-modelling-in-AD): Reactions with no subsystem (part 2 of 2)
Organism: an organism or community that the file does not name
137 reactions and 198 genes.

62. anteisoheptadecanoyl-1-acylglycerol-3-phosphate O-acyltransferase, EC 2.3.1.51
   fa12coa + 1-anteisoheptadecanoyl-sn-glycerol 3-phosphate -> CoA + H+ + 1,2-dianteisoheptadecanoyl-sn-glycerol 3-phosphate  (cytosol)
   Genes: bin28.fa_assembly.RAST.CDS.2635 and bin28.fa_assembly.RAST.CDS.1145

63. 14-methyl-3-oxo-pentadecanoyl-ACP:NADP+ oxidoreductase, EC 1.1.1.0
   NADPH + H+ + 14-methyl-3-oxo-pentadecanoyl-ACP <-> NADP + 14-methyl-3-hydroxy-pentadecanoyl-ACP  (cytosol)
   Genes: bin28.fa_assembly.RAST.CDS.2371 and bin28.fa_assembly.RAST.CDS.2371_mRNA

64. dTDP-6-deoxy-L-mannose:NADP+ 4-oxidoreductase, EC 1.1.1.133
   NADP + GDP-L-rhamnose <-> NADPH + H+ + GDP-4-oxo-L-rhamnose  (cytosol)
   Genes: bin28.fa_assembly.RAST.CDS.3210_mRNA and bin28.fa_assembly.RAST.CDS.3210

65. 6-methyl-3-oxo-octanoyl-ACP:NADP+ oxidoreductase, EC 1.1.1.0
   NADPH + H+ + 6-methyl-3-oxo-octanoyl-ACP <-> NADP + 6-methyl-3-hydroxy-octanoyl-ACP  (cytosol)
   Genes: bin28.fa_assembly.RAST.CDS.2371 and bin28.fa_assembly.RAST.CDS.2371_mRNA

66. 6-methyl-3-hydroxy-octanoyl-ACP hydro-lyase, EC 4.2.1.0
   6-methyl-3-hydroxy-octanoyl-ACP <-> H2O + 6-methyl-trans-oct-2-enoyl-ACP  (cytosol)
   Genes: bin28.fa_assembly.RAST.CDS.2053

67. 6-methyl-trans-oct-2-enoyl-ACP:NAD+ oxidoreductase (A-specific), EC 1.3.1.0
   NADH + H+ + 6-methyl-trans-oct-2-enoyl-ACP -> NAD + 6-methyl-octanoyl-ACP  (cytosol)
   Genes: bin28.fa_assembly.RAST.CDS.1469_mRNA and bin28.fa_assembly.RAST.CDS.1469

68. 12-methyl-3-oxo-tetra-decanoyl-ACP:NADP+ oxidoreductase, EC 1.1.1.0
   NADPH + H+ + 12-methyl-3-oxo-tetra-decanoyl-ACP <-> NADP + 12-methyl-3-hydroxy-tetra-decanoyl-ACP  (cytosol)
   Genes: bin28.fa_assembly.RAST.CDS.2371 and bin28.fa_assembly.RAST.CDS.2371_mRNA

69. 12-methyl-3-hydroxy-tetra-decanoyl-ACP hydro-lyase, EC 4.2.1.0
   12-methyl-3-hydroxy-tetra-decanoyl-ACP <-> H2O + 12-methyl-trans-tetra-dec-2-enoyl-ACP  (cytosol)
   Genes: bin28.fa_assembly.RAST.CDS.2053

70. 12-methyl-trans-tetra-dec-2-enoyl-ACP:NAD+ oxidoreductase (A-specific), EC 1.3.1.0
   NADH + H+ + 12-methyl-trans-tetra-dec-2-enoyl-ACP -> NAD + 12-methyl-tetra-decanoyl-ACP  (cytosol)
   Genes: bin28.fa_assembly.RAST.CDS.1469_mRNA and bin28.fa_assembly.RAST.CDS.1469

71. isohexadecanoyl-Diacylglycerol kinase, EC 2.7.1.107
   ATP + 1,2-Diisohexadecanoyl-sn-glycerol -> ADP + 1,2-diisohexadecanoyl-sn-glycerol 3-phosphate  (cytosol)
   Genes: bin28.fa_assembly.RAST.CDS.1014 and bin28.fa_assembly.RAST.CDS.1014_mRNA

72. 14-methyl-3-oxo-hexa-decanoyl-ACP:NADP+ oxidoreductase, EC 1.1.1.0
   NADPH + H+ + 14-methyl-3-oxo-hexa-decanoyl-ACP <-> NADP + 14-methyl-3-hydroxy-hexa-decanoyl-ACP  (cytosol)
   Genes: bin28.fa_assembly.RAST.CDS.2371 and bin28.fa_assembly.RAST.CDS.2371_mRNA

73. 14-methyl-3-hydroxy-hexa-decanoyl-ACP hydro-lyase, EC 4.2.1.0
   14-methyl-3-hydroxy-hexa-decanoyl-ACP <-> H2O + 14-methyl-trans-hexa-dec-2-enoyl-ACP  (cytosol)
   Genes: bin28.fa_assembly.RAST.CDS.2053 or (bin28.fa_assembly.RAST.CDS.2055 and bin28.fa_assembly.RAST.CDS.465 and bin28.fa_assembly.RAST.CDS.465_mRNA and bin28.fa_assembly.RAST.CDS.2055_mRNA)

74. 14-methyl-trans-hexa-dec-2-enoyl-ACP:NAD+ oxidoreductase (A-specific), EC 1.3.1.0
   NADH + H+ + 14-methyl-trans-hexa-dec-2-enoyl-ACP -> NAD + 14-methyl-hexa-decanoyl-ACP  (cytosol)
   Genes: bin28.fa_assembly.RAST.CDS.1469_mRNA and bin28.fa_assembly.RAST.CDS.1469

75. 11-methyl-3-oxo-dodecanoyl-ACP:NADP+ oxidoreductase, EC 1.1.1.0
   NADPH + H+ + 11-methyl-3-oxo-dodecanoyl-ACP <-> NADP + 11-methyl-3-hydroxy-dodecanoyl-ACP  (cytosol)
   Genes: bin28.fa_assembly.RAST.CDS.2371 and bin28.fa_assembly.RAST.CDS.2371_mRNA

76. 11-methyl-3-hydroxy-dodecanoyl-ACP hydro-lyase, EC 4.2.1.0
   11-methyl-3-hydroxy-dodecanoyl-ACP <-> H2O + 11-methyl-trans-dodec-2-enoyl-ACP  (cytosol)
   Genes: bin28.fa_assembly.RAST.CDS.2053 or (bin28.fa_assembly.RAST.CDS.2055 and bin28.fa_assembly.RAST.CDS.465 and bin28.fa_assembly.RAST.CDS.465_mRNA and bin28.fa_assembly.RAST.CDS.2055_mRNA)

77. 11-methyl-trans-dodec-2-enoyl-ACP:NAD+ oxidoreductase (A-specific), EC 1.3.1.0
   NADH + H+ + 11-methyl-trans-dodec-2-enoyl-ACP -> NAD + 11-methyl-dodecanoyl-ACP  (cytosol)
   Genes: bin28.fa_assembly.RAST.CDS.1469_mRNA and bin28.fa_assembly.RAST.CDS.1469

78. 15-methyl-3-oxo-hexa-decanoyl-ACP:NADP+ oxidoreductase, EC 1.1.1.0
   NADPH + H+ + 15-methyl-3-oxo-hexa-decanoyl-ACP <-> NADP + 15-methyl-3-hydroxy-hexa-decanoyl-ACP  (cytosol)
   Genes: bin28.fa_assembly.RAST.CDS.2371 and bin28.fa_assembly.RAST.CDS.2371_mRNA

79. 15-methyl-3-hydroxy-hexa-decanoyl-ACP hydro-lyase, EC 4.2.1.0
   15-methyl-3-hydroxy-hexa-decanoyl-ACP <-> H2O + 15-methyl-trans-hexa-dec-2-enoyl-ACP  (cytosol)
   Genes: bin28.fa_assembly.RAST.CDS.2053 or (bin28.fa_assembly.RAST.CDS.2055 and bin28.fa_assembly.RAST.CDS.465 and bin28.fa_assembly.RAST.CDS.465_mRNA and bin28.fa_assembly.RAST.CDS.2055_mRNA)

80. 15-methyl-trans-hexa-dec-2-enoyl-ACP:NAD+ oxidoreductase (A-specific), EC 1.3.1.0
   NADH + H+ + 15-methyl-trans-hexa-dec-2-enoyl-ACP -> NAD + 15-methyl-hexa-decanoyl-ACP  (cytosol)
   Genes: bin28.fa_assembly.RAST.CDS.1469_mRNA and bin28.fa_assembly.RAST.CDS.1469

81. isoheptadecanoyl-Diacylglycerol kinase, EC 2.7.1.107
   ATP + 1,2-Diisoheptadecanoyl-sn-glycerol <-> ADP + 1,2-diisoheptadecanoyl-sn-glycerol 3-phosphate  (cytosol)
   Genes: bin28.fa_assembly.RAST.CDS.1014 and bin28.fa_assembly.RAST.CDS.1014_mRNA

82. isoheptadecanoyl-phosphatidate cytidylyltransferase, EC 2.7.7.41
   CTP + 1,2-diisoheptadecanoyl-sn-glycerol 3-phosphate -> PPi + H+ + CDP-1,2-diisoheptadecanoylglycerol  (cytosol)
   Genes: bin28.fa_assembly.RAST.CDS.2177 and bin28.fa_assembly.RAST.CDS.2177_mRNA and bin28.fa_assembly.RAST.CDS.2504_mRNA and bin28.fa_assembly.RAST.CDS.2504

83. isoheptadecanoyl-CDPdiacylglycerol:sn-glycerol-3-phosphate 3-phosphatidyltransferase, EC 2.7.8.5
   Glycerol-3-phosphate + CDP-1,2-diisoheptadecanoylglycerol <-> CMP + Diisoheptadecanoylphosphatidylglycerophosphate  (cytosol)
   Genes: bin28.fa_assembly.RAST.CDS.2175 and bin28.fa_assembly.RAST.CDS.2175_mRNA

84. 3-Oxooctodecanoyl-ACP:malonyl-[acyl-carrier-protein] C-acyltransferase (decarboxylating), EC 2.3.1.0
   hexadecanoyl-acp + Malonyl-acyl-carrierprotein- -> CO2 + ACP + 3-Oxooctodecanoyl-ACP  (cytosol)
   Genes: bin28.fa_assembly.RAST.CDS.2056 and bin28.fa_assembly.RAST.CDS.2056_mRNA

85. 3-Hydroxyoctodecanoyl-ACP:NADP+ oxidoreductase, EC 1.1.1.0
   NADPH + H+ + 3-Oxooctodecanoyl-ACP <-> NADP + 3-Hydroxyoctodecanoyl-ACP  (cytosol)
   Genes: (bin28.fa_assembly.RAST.CDS.2371 and bin28.fa_assembly.RAST.CDS.2371_mRNA) or (bin28.fa_assembly.RAST.CDS.2054 and bin28.fa_assembly.RAST.CDS.2941)

86. trans-Octodec-2-enoyl-ACP hydro-lyase, EC 4.2.1.0
   3-Hydroxyoctodecanoyl-ACP <-> H2O + trans-Octodec-2-enoyl-ACP  (cytosol)
   Genes: bin28.fa_assembly.RAST.CDS.2055 and bin28.fa_assembly.RAST.CDS.465 and bin28.fa_assembly.RAST.CDS.465_mRNA and bin28.fa_assembly.RAST.CDS.2055_mRNA

87. trans-Octodec-2-enoyl-ACP:NAD+ oxidoreductase (A-specific), EC 1.3.1.0
   NADH + H+ + trans-Octodec-2-enoyl-ACP -> NAD + Octodecanoyl-ACP  (cytosol)
   Genes: bin28.fa_assembly.RAST.CDS.1469_mRNA and bin28.fa_assembly.RAST.CDS.1469

88. stearyl-ACP:[acyl-carrier-protein] transferase, EC 2.3.1.3
   CoA + H+ + Octodecanoyl-ACP -> strcoa + ACP  (cytosol)

89. stearoyl-1-acylglycerol-3-phosphate O-acyltransferase, EC 2.3.1.51
   H+ + strcoa + 1-octadecanoyl-sn-glycerol 3-phosphate -> CoA + 1,2-dioctadecanoyl-sn-glycerol 3-phosphate  (cytosol)
   Genes: bin28.fa_assembly.RAST.CDS.2635 and bin28.fa_assembly.RAST.CDS.1145

90. 9-methyl-3-oxo-decanoyl-ACP:NADP+ oxidoreductase, EC 1.1.1.0
   NADPH + H+ + 9-methyl-3-oxo-decanoyl-ACP <-> NADP + 9-methyl-3-hydroxy-decanoyl-ACP  (cytosol)
   Genes: bin28.fa_assembly.RAST.CDS.2371 and bin28.fa_assembly.RAST.CDS.2371_mRNA

91. 9-methyl-3-hydroxy-decanoyl-ACP hydro-lyase, EC 4.2.1.0
   9-methyl-3-hydroxy-decanoyl-ACP <-> H2O + 9-methyl-trans-dec-2-enoyl-ACP  (cytosol)
   Genes: bin28.fa_assembly.RAST.CDS.2053

92. 9-methyl-trans-dec-2-enoyl-ACP:NAD+ oxidoreductase (A-specific), EC 1.3.1.0
   NADH + H+ + 9-methyl-trans-dec-2-enoyl-ACP -> NAD + 9-methyl-decanoyl-ACP  (cytosol)
   Genes: bin28.fa_assembly.RAST.CDS.1469_mRNA and bin28.fa_assembly.RAST.CDS.1469

93. DNA synthesis
   0.516638 dATP + 0.516638 dGTP + 0.516638 dCTP + 0.516638 TTP -> DNA + 2.06655 PPi  (cytosol)
   Genes: bin28.fa_assembly.RAST.CDS.487 and bin28.fa_assembly.RAST.CDS.2706_mRNA and bin28.fa_assembly.RAST.CDS.3665 and bin28.fa_assembly.RAST.CDS.1113_mRNA and bin28.fa_assembly.RAST.CDS.2971_mRNA and bin28.fa_assembly.RAST.CDS.2744_mRNA and bin28.fa_assembly.RAST.CDS.1939 and bin28.fa_assembly.RAST.CDS.2706 and bin28.fa_assembly.RAST.CDS.1939_mRNA and bin28.fa_assembly.RAST.CDS.3665_mRNA and bin28.fa_assembly.RAST.CDS.400_mRNA and bin28.fa_assembly.RAST.CDS.1411 and bin28.fa_assembly.RAST.CDS.2724 and bin28.fa_assembly.RAST.CDS.2194 and bin28.fa_assembly.RAST.CDS.3299_mRNA and bin28.fa_assembly.RAST.CDS.487_mRNA and bin28.fa_assembly.RAST.CDS.1113 and bin28.fa_assembly.RAST.CDS.160 and bin28.fa_assembly.RAST.CDS.2724_mRNA and bin28.fa_assembly.RAST.CDS.3617 and bin28.fa_assembly.RAST.CDS.400 and bin28.fa_assembly.RAST.CDS.2971 and bin28.fa_assembly.RAST.CDS.2744 and bin28.fa_assembly.RAST.CDS.515_mRNA and bin28.fa_assembly.RAST.CDS.514_mRNA and bin28.fa_assembly.RAST.CDS.2194_mRNA and bin28.fa_assembly.RAST.CDS.514 and bin28.fa_assembly.RAST.CDS.515 and bin28.fa_assembly.RAST.CDS.2842 and bin28.fa_assembly.RAST.CDS.3299 and bin28.fa_assembly.RAST.CDS.248 and bin28.fa_assembly.RAST.CDS.248_mRNA and bin28.fa_assembly.RAST.CDS.2842_mRNA and bin28.fa_assembly.RAST.CDS.1411_mRNA and bin28.fa_assembly.RAST.CDS.160_mRNA and bin28.fa_assembly.RAST.CDS.3617_mRNA

94. FACOAL140(ISO), EC 6.2.1.3
   ATP + CoA + fa1 -> PPi + AMP + fa1coa  (cytosol)
   Genes: bin28.fa_assembly.RAST.CDS.2518 and bin28.fa_assembly.RAST.CDS.2518_mRNA

95. isotetradecanoyl-1-acylglycerol-3-phosphate O-acyltransferase, EC 2.3.1.51
   fa1coa + 1-isotetradecanoyl-sn-glycerol 3-phosphate -> CoA + H+ + 1,2-diisotetradecanoyl-sn-glycerol 3-phosphate  (cytosol)
   Genes: bin28.fa_assembly.RAST.CDS.2635 and bin28.fa_assembly.RAST.CDS.1145

96. isotetradecanoyl-phosphatidate cytidylyltransferase, EC 2.7.7.41
   CTP + 1,2-diisotetradecanoyl-sn-glycerol 3-phosphate -> PPi + H+ + CDP-1,2-diisotetradecanoylglycerol  (cytosol)
   Genes: bin28.fa_assembly.RAST.CDS.2177 and bin28.fa_assembly.RAST.CDS.2177_mRNA and bin28.fa_assembly.RAST.CDS.2504_mRNA and bin28.fa_assembly.RAST.CDS.2504

97. isotetradecanoyl-CDPdiacylglycerol:sn-glycerol-3-phosphate 3-phosphatidyltransferase, EC 2.7.8.5
   Glycerol-3-phosphate + CDP-1,2-diisotetradecanoylglycerol <-> CMP + Diisotetradecanoylphosphatidylglycerophosphate  (cytosol)
   Genes: bin28.fa_assembly.RAST.CDS.2175 and bin28.fa_assembly.RAST.CDS.2175_mRNA

98. isotetradecanoyl-Diacylglycerol kinase, EC 2.7.1.107
   ATP + 1,2-Diisotetradecanoyl-sn-glycerol <-> ADP + 1,2-diisotetradecanoyl-sn-glycerol 3-phosphate  (cytosol)
   Genes: bin28.fa_assembly.RAST.CDS.1014 and bin28.fa_assembly.RAST.CDS.1014_mRNA

99. beta-glucosidase (methyl-alpha-D-glucoside), EC 3.2.1.21
   H2O + alpha-Methyl-D-glucoside <-> D-Glucose + Methanol  (cytosol)
   Genes: bin28.fa_assembly.RAST.CDS.236_mRNA and bin28.fa_assembly.RAST.CDS.236 and bin28.fa_assembly.RAST.CDS.523 and bin28.fa_assembly.RAST.CDS.2967 and bin28.fa_assembly.RAST.CDS.2967_mRNA and bin28.fa_assembly.RAST.CDS.523_mRNA

100. beta-glucosidase, EC 3.2.1.21
   H2O + beta-Methylglucoside <-> D-Glucose + Methanol  (cytosol)
   Genes: bin28.fa_assembly.RAST.CDS.236_mRNA and bin28.fa_assembly.RAST.CDS.236 and bin28.fa_assembly.RAST.CDS.523 and bin28.fa_assembly.RAST.CDS.2967 and bin28.fa_assembly.RAST.CDS.2967_mRNA and bin28.fa_assembly.RAST.CDS.523_mRNA

101. 4-methyl-trans-pent-2-enoyl-ACP:NAD+ oxidoreductase (A-specific), EC 1.3.1.0
   NADH + H+ + 4-methyl-trans-pent-2-enoyl-ACP -> NAD + 4-methyl-pentanoyl-ACP  (cytosol)
   Genes: bin28.fa_assembly.RAST.CDS.1469_mRNA and bin28.fa_assembly.RAST.CDS.1469

102. 12-methyl-trans-tridec-2-enoyl-ACP:NAD+ oxidoreductase (A-specific), EC 1.3.1.0
   NADH + H+ + 12-methyl-trans-tridec-2-enoyl-ACP -> NAD + 12-methyl-tridecanoyl-ACP  (cytosol)
   Genes: bin28.fa_assembly.RAST.CDS.1469_mRNA and bin28.fa_assembly.RAST.CDS.1469

103. peptide-methionine:thioredoxin-disulfide S-oxidoreductase, EC 1.8.4.12
   H2O + trdox + Peptide-L-methionine <-> trdrd + Peptide-L-methionine (R)-S-oxide  (cytosol)
   Genes: bin28.fa_assembly.RAST.CDS.3611_mRNA and bin28.fa_assembly.RAST.CDS.3679_mRNA and bin28.fa_assembly.RAST.CDS.3679 and bin28.fa_assembly.RAST.CDS.3611

104. FACOAL170(ISO), EC 6.2.1.3
   ATP + CoA + fa11 -> PPi + AMP + fa11coa  (cytosol)
   Genes: bin28.fa_assembly.RAST.CDS.2518 and bin28.fa_assembly.RAST.CDS.2518_mRNA

105. isoheptadecanoyl-1-acylglycerol-3-phosphate O-acyltransferase, EC 2.3.1.51
   fa11coa + 1-isoheptadecanoyl-sn-glycerol 3-phosphate -> CoA + H+ + 1,2-diisoheptadecanoyl-sn-glycerol 3-phosphate  (cytosol)
   Genes: bin28.fa_assembly.RAST.CDS.2635 and bin28.fa_assembly.RAST.CDS.1145

106. FACOAL150(ISO), EC 6.2.1.3
   ATP + CoA + fa3 -> PPi + AMP + fa3coa  (cytosol)
   Genes: bin28.fa_assembly.RAST.CDS.2518 and bin28.fa_assembly.RAST.CDS.2518_mRNA

107. isopentadecanoyl-1-acylglycerol-3-phosphate O-acyltransferase, EC 2.3.1.51
   fa3coa + 1-isopentadecanoyl-sn-glycerol 3-phosphate -> CoA + H+ + 1,2-diisopentadecanoyl-sn-glycerol 3-phosphate  (cytosol)
   Genes: bin28.fa_assembly.RAST.CDS.2635 and bin28.fa_assembly.RAST.CDS.1145

108. Formylmethanofuran:(NAD) oxidoreductase, EC 1.2.99.5
   H2O + NAD + Formylmethanofuran -> NADH + CO2 + Methanofuran  (cytosol)
   Genes: bin28.fa_assembly.RAST.CDS.1734 and bin28.fa_assembly.RAST.CDS.1734_mRNA

109. 6-methyl-3-oxo-heptanoyl-ACP:NADP+ oxidoreductase, EC 1.1.1.0
   NADPH + H+ + 6-methyl-3-oxo-heptanoyl-ACP <-> NADP + 6-methyl-3-hydroxy-heptanoyl-ACP  (cytosol)
   Genes: bin28.fa_assembly.RAST.CDS.2371 and bin28.fa_assembly.RAST.CDS.2371_mRNA

110. 8-methyl-trans-non-2-enoyl-ACP:NAD+ oxidoreductase (A-specific), EC 1.3.1.0
   NADH + H+ + 8-methyl-trans-non-2-enoyl-ACP -> NAD + 8-methyl-nonanoyl-ACP  (cytosol)
   Genes: bin28.fa_assembly.RAST.CDS.1469_mRNA and bin28.fa_assembly.RAST.CDS.1469

111. 1,4-alpha-glucan-branching enzyme
   Phosphate + Glycogen <-> Glucose-1-phosphate + glycogen(n-1)  (cytosol)
   Genes: bin28.fa_assembly.RAST.CDS.43_mRNA and bin28.fa_assembly.RAST.CDS.2182_mRNA and bin28.fa_assembly.RAST.CDS.43 and bin28.fa_assembly.RAST.CDS.2182 and bin28.fa_assembly.RAST.CDS.835_mRNA and bin28.fa_assembly.RAST.CDS.835

112. mRNA synthesis
   0.524496 ATP + 0.644609 GTP + 0.400378 CTP + 0.432409 UTP -> mRNA + 2.00189 PPi  (cytosol)
   Genes: bin28.fa_assembly.RAST.CDS.860_mRNA and bin28.fa_assembly.RAST.CDS.2914_mRNA and bin28.fa_assembly.RAST.CDS.3487_mRNA and bin28.fa_assembly.RAST.CDS.958_mRNA and bin28.fa_assembly.RAST.CDS.3487 and bin28.fa_assembly.RAST.CDS.2914 and bin28.fa_assembly.RAST.CDS.2718_mRNA and bin28.fa_assembly.RAST.CDS.3 and bin28.fa_assembly.RAST.CDS.1174_mRNA and bin28.fa_assembly.RAST.CDS.2718 and bin28.fa_assembly.RAST.CDS.3137 and bin28.fa_assembly.RAST.CDS.3_mRNA and bin28.fa_assembly.RAST.CDS.958 and bin28.fa_assembly.RAST.CDS.1174 and bin28.fa_assembly.RAST.CDS.3137_mRNA and bin28.fa_assembly.RAST.CDS.860

113. 8-methyl-3-oxo-decanoyl-ACP:NADP+ oxidoreductase, EC 1.1.1.0
   NADPH + H+ + 8-methyl-3-oxo-decanoyl-ACP <-> NADP + 8-methyl-3-hydroxy-decanoyl-ACP  (cytosol)
   Genes: bin28.fa_assembly.RAST.CDS.2371 and bin28.fa_assembly.RAST.CDS.2371_mRNA

114. 8-methyl-3-hydroxy-decanoyl-ACP hydro-lyase, EC 4.2.1.0
   8-methyl-3-hydroxy-decanoyl-ACP <-> H2O + 8-methyl-trans-dec-2-enoyl-ACP  (cytosol)
   Genes: bin28.fa_assembly.RAST.CDS.2053

115. 8-methyl-trans-dec-2-enoyl-ACP:NAD+ oxidoreductase (A-specific), EC 1.3.1.0
   NADH + H+ + 8-methyl-trans-dec-2-enoyl-ACP -> NAD + 8-methyl-decanoyl-ACP  (cytosol)
   Genes: bin28.fa_assembly.RAST.CDS.1469_mRNA and bin28.fa_assembly.RAST.CDS.1469

116. 4-methyl-3-oxo-hexanoyl-ACP:NADP+ oxidoreductase, EC 1.1.1.0
   NADPH + H+ + 4-methyl-3-oxo-hexanoyl-ACP <-> NADP + 4-methyl-3-hydroxy-hexanoyl-ACP  (cytosol)
   Genes: bin28.fa_assembly.RAST.CDS.2371 and bin28.fa_assembly.RAST.CDS.2371_mRNA

117. 4-methyl-3-hydroxy-hexanoyl-ACP hydro-lyase, EC 4.2.1.0
   4-methyl-3-hydroxy-hexanoyl-ACP <-> H2O + 4-methyl-trans-hex-2-enoyl-ACP  (cytosol)
   Genes: bin28.fa_assembly.RAST.CDS.2053 or (bin28.fa_assembly.RAST.CDS.2055 and bin28.fa_assembly.RAST.CDS.465 and bin28.fa_assembly.RAST.CDS.465_mRNA and bin28.fa_assembly.RAST.CDS.2055_mRNA)

118. 4-methyl-trans-hex-2-enoyl-ACP:NAD+ oxidoreductase (A-specific), EC 1.3.1.0
   NADH + H+ + 4-methyl-trans-hex-2-enoyl-ACP -> NAD + 4-methyl-hexanoyl-ACP  (cytosol)
   Genes: bin28.fa_assembly.RAST.CDS.1469_mRNA and bin28.fa_assembly.RAST.CDS.1469

119. Cystathionine L-homocysteine-lyase (deaminating), EC 4.4.1.8
   H2O + Cystathionine -> NH3 + Pyruvate + Homocysteine  (cytosol)
   Genes: bin28.fa_assembly.RAST.CDS.3111 and bin28.fa_assembly.RAST.CDS.3111_mRNA

120. UTP:pyruvate 2-O-phosphotransferase, EC 2.7.1.40
   Pyruvate + UTP -> UDP + Phosphoenolpyruvate + H+  (cytosol)
   Genes: bin28.fa_assembly.RAST.CDS.2981 and bin28.fa_assembly.RAST.CDS.2981_mRNA

121. CTP:pyruvate 2-O-phosphotransferase, EC 2.7.1.40
   Pyruvate + CTP -> Phosphoenolpyruvate + H+ + CDP  (cytosol)
   Genes: bin28.fa_assembly.RAST.CDS.2981 and bin28.fa_assembly.RAST.CDS.2981_mRNA

122. 10-methyl-3-oxo-dodecanoyl-ACP:NADP+ oxidoreductase, EC 1.1.1.0
   NADPH + H+ + 10-methyl-3-oxo-dodecanoyl-ACP <-> NADP + 10-methyl-3-hydroxy-dodecanoyl-ACP  (cytosol)
   Genes: bin28.fa_assembly.RAST.CDS.2371 and bin28.fa_assembly.RAST.CDS.2371_mRNA

123. 10-methyl-3-hydroxy-dodecanoyl-ACP hydro-lyase, EC 4.2.1.0
   10-methyl-3-hydroxy-dodecanoyl-ACP <-> H2O + 10-methyl-trans-dodec-2-enoyl-ACP  (cytosol)
   Genes: bin28.fa_assembly.RAST.CDS.2053 or (bin28.fa_assembly.RAST.CDS.2055 and bin28.fa_assembly.RAST.CDS.465 and bin28.fa_assembly.RAST.CDS.465_mRNA and bin28.fa_assembly.RAST.CDS.2055_mRNA)

124. 10-methyl-trans-dodec-2-enoyl-ACP:NAD+ oxidoreductase (A-specific), EC 1.3.1.0
   NADH + H+ + 10-methyl-trans-dodec-2-enoyl-ACP -> NAD + 10-methyl-dodecanoyl-ACP  (cytosol)
   Genes: bin28.fa_assembly.RAST.CDS.1469_mRNA and bin28.fa_assembly.RAST.CDS.1469

125. 12-methyl-3-oxo-tridecanoyl-ACP:NADP+ oxidoreductase, EC 1.1.1.0
   NADPH + H+ + 12-methyl-3-oxo-tridecanoyl-ACP <-> NADP + 12-methyl-3-hydroxy-tridecanoyl-ACP  (cytosol)
   Genes: bin28.fa_assembly.RAST.CDS.2371 and bin28.fa_assembly.RAST.CDS.2371_mRNA

126. palmitoyl-1-acylglycerol-3-phosphate O-acyltransferase, EC 2.3.1.51
   Palmitoyl-CoA + 1-hexadecanoyl-sn-glycerol 3-phosphate -> CoA + 1,2-dihexadecanoyl-sn-glycerol 3-phosphate  (cytosol)
   Genes: bin28.fa_assembly.RAST.CDS.2635 and bin28.fa_assembly.RAST.CDS.1145

127. trans,trans,cis-geranylgeranyl-diphosphate:isopentenyl-diphosphategeranylgeranylcistransferase, EC 2.5.1.31, 2.5.1.-
   Isopentenyldiphosphate + trans,trans,cis-Geranylgeranyl diphosphate -> PPi + H+ + ditrans,dicis-Pentaprenyl diphosphate  (cytosol)
   Genes: bin28.fa_assembly.RAST.CDS.2505 and bin28.fa_assembly.RAST.CDS.2505_mRNA

128. ditrans,dicis-pentaprenyl-diphosphate:isopentenyl-diphosphatepentaprenylcistransferase, EC 2.5.1.31, 2.5.1.-
   Isopentenyldiphosphate + ditrans,dicis-Pentaprenyl diphosphate -> PPi + H+ + ditrans,tricis-Hexaprenyl diphosphate  (cytosol)
   Genes: bin28.fa_assembly.RAST.CDS.2505 and bin28.fa_assembly.RAST.CDS.2505_mRNA

129. ditrans,tricis-hexaprenyl-diphosphate:isopentenyl-diphosphatehexaprenylcistransferase, EC 2.5.1.31, 2.5.1.-
   Isopentenyldiphosphate + ditrans,tricis-Hexaprenyl diphosphate -> PPi + H+ + ditrans,tetracis-Heptaprenyl diphosphate  (cytosol)
   Genes: bin28.fa_assembly.RAST.CDS.2505 and bin28.fa_assembly.RAST.CDS.2505_mRNA

130. ditrans,tetracis-heptaprenyl-diphosphate:isopentenyl-diphosphateheptaprenylcistransferase, EC 2.5.1.31, 2.5.1.-
   Isopentenyldiphosphate + ditrans,tetracis-Heptaprenyl diphosphate -> PPi + H+ + ditrans,pentacis-Octaprenyl diphosphate  (cytosol)
   Genes: bin28.fa_assembly.RAST.CDS.2505 and bin28.fa_assembly.RAST.CDS.2505_mRNA

131. ditrans,pentacis-octaprenyl-diphosphate:isopentenyl-diphosphateoctaprenylcistransferase, EC 2.5.1.31, 2.5.1.-
   Isopentenyldiphosphate + ditrans,pentacis-Octaprenyl diphosphate -> PPi + H+ + ditrans,hexacis-Nonaprenyl diphosphate  (cytosol)
   Genes: bin28.fa_assembly.RAST.CDS.2505 and bin28.fa_assembly.RAST.CDS.2505_mRNA

132. ditrans,hexacis-nonaprenyl-diphosphate:isopentenyl-diphosphatenonaprenylcistransferase, EC 2.5.1.31, 2.5.1.-
   Isopentenyldiphosphate + ditrans,hexacis-Nonaprenyl diphosphate -> PPi + H+ + all trans Decaprenyl diphosphate  (cytosol)
   Genes: bin28.fa_assembly.RAST.CDS.2505 and bin28.fa_assembly.RAST.CDS.2505_mRNA

133. di-trans,poly-cis-decaprenyl-diphosphate:isopentenyl-diphosphate undecaprenylcistransferase, EC 2.5.1.31, 2.5.1.-
   Isopentenyldiphosphate + all trans Decaprenyl diphosphate -> PPi + H+ + Bactoprenyl diphosphate  (cytosol)
   Genes: bin28.fa_assembly.RAST.CDS.2505 and bin28.fa_assembly.RAST.CDS.2505_mRNA

134. rxn04132
   H2O + 5-Hydroxyisourate -> CO2 + H+ + (R)-Allantoin  (cytosol)

135. rxn04133
   H2O + 5-Hydroxyisourate -> CO2 + H+ + Allantoin  (cytosol)

136. RXN-13329
   NH3 + Glyoxalate -> H2O + Iminoglycine  (cytosol)

137. stearoyl-cardiolipin synthase
   2 Phosphatidylglycerol dioctadecanoyl -> Glycerol + Stearoylcardiolipin (B. subtilis)  (cytosol)